Pentose phosphate pathway in an organism or community that the file does not name
Subsystem of SRR9222178.asm1 (Gibbons-Lab/2021_microbiome_course_data), a genome-scale metabolic model of an organism or community that the file does not name. It holds 10 reactions and 8 genes.
The model file names no subsystems; reactions are grouped by the subsystem or pathway that their identifiers have in BiGG, VMH, KEGG or MetaCyc, so a group may be only a fragment of its pathway.

- 6-Phospho-D-gluconate -> 2-Dehydro-3-deoxy-D-gluconate 6-phosphate + H2O in the cytosol. 6-phosphogluconate dehydratase (EC 4.2.1.12), encoded by k141_189_58.
- 2-Dehydro-3-deoxy-D-gluconate 6-phosphate -> Glyceraldehyde 3-phosphate + Pyruvate in the cytosol. 2-dehydro-3-deoxy-phosphogluconate aldolase (EC 4.1.2.14, 4.1.2.55), no gene assigned.
- Glyceraldehyde 3-phosphate + Sedoheptulose 7-phosphate <-> D-Erythrose 4-phosphate + D-Fructose 6-phosphate in the cytosol. Transaldolase (EC 2.2.1.2), encoded by k141_78_100.
- Sedoheptulose 1,7-bisphosphate <-> Dihydroxyacetone phosphate + D-Erythrose 4-phosphate in the cytosol. Sedoheptulose 1,7-bisphosphate D-glyceraldehyde-3-phosphate-lyase (EC 4.1.2.13), encoded by k141_52_1.
- D-Erythrose 4-phosphate + D-Xylulose 5-phosphate <-> D-Fructose 6-phosphate + Glyceraldehyde 3-phosphate in the cytosol. Transketolase (EC 2.2.1.1), encoded by k141_52_56.
- Alpha-D-Ribose 5-phosphate + D-Xylulose 5-phosphate <-> Glyceraldehyde 3-phosphate + Sedoheptulose 7-phosphate in the cytosol. Transketolase (EC 2.2.1.1), encoded by k141_52_56.
- D-Glucose 6-phosphate <-> Beta D glucose 6 phosphate in the cytosol. Glucose 6 phosphate isomerase (EC 5.1.3.15, 5.3.1.9), encoded by k141_148_12.
- 6-Phospho-D-gluconate + Nicotinamide adenine dinucleotide phosphate -> CO2 + Nicotinamide adenine dinucleotide phosphate - reduced + D-Ribulose 5-phosphate in the cytosol. Phosphogluconate dehydrogenase (EC 1.1.1.351, 1.1.1.44), encoded by k141_182_45.
- D-Ribulose 5-phosphate <-> D-Xylulose 5-phosphate in the cytosol. Ribulose 5-phosphate 3-epimerase (EC 5.1.3.1), encoded by k141_118_3.
- Alpha-D-Ribose 5-phosphate <-> D-Ribulose 5-phosphate in the cytosol. Ribose-5-phosphate isomerase (EC 5.3.1.6), encoded by k141_63_1.